One subsystem of Gordonibacter_pamelaeae_7_10_1_bT_DSM_19378 (opencobra/cobratoolbox), a genome-scale metabolic model of Gordonibacter pamelaeae: 9 reactions and 8 genes.

reaction | equation | compartment | EC | gene rule | PMID
S-adenosylmethione:2-demthylmenaquinone methyltransferase (menaquinone 8) | 2-Demethylmenaquinone 8 + S-Adenosyl-L-methionine <-> S-Adenosyl-L-homocysteine + H+ + Menaquinone 8 | cytosol | - | 657308.3.peg.1144 | -
2-heptaprenyl-1,4-naphthoquinone methyltransferase (EC 2.1.1.163) | S-Adenosyl-L-methionine + Demethylphylloquinone <-> S-Adenosyl-L-homocysteine + H+ + phylloquinone | cytosol | - | 657308.3.peg.1144 | -
isochorismate synthase | chorismate <-> Isochorismate | cytosol | 5.4.4.2 | 657308.3.peg.2198 or 657308.3.peg.2198 | -
2-succinyl-5-enolpyruvyl-6-hydroxy-3-cyclohexene-1-carboxylic-acid synthase | 2-Oxoglutarate + H+ + Isochorismate -> 2-Succinyl-5-enolpyruvyl-6-hydroxy-3-cyclohexene-1-carboxylate + CO2 | cytosol | - | 657308.3.peg.2197 | -
R04987 | 2-Octaprenylphenol + H+ + NADPH + O2 -> 2-Octaprenyl-6-hydroxyphenol + H2O + NADP+ | cytosol | - | 657308.3.peg.1317 or 657308.3.peg.2250 | -
naphthoate synthase | O-Succinylbenzoyl-CoA -> CoA + 1,4-Dihydroxy-2-naphthoate | cytosol | 4.1.3.36 | 657308.3.peg.2194 | -
1,4-dihydroxy-2-naphthoate octaprenyltransferase (EC 2.5.1.74) | 1,4-Dihydroxy-2-naphthoate + Phytyl diphosphate <-> CO2 + Demethylphylloquinone + H+ + Diphosphate | cytosol | - | 657308.3.peg.3081 | -
1,4-dihydroxy-2-naphthoate octaprenyltransferase | 1,4-Dihydroxy-2-naphthoate + H+ + all-trans-Octaprenyl diphosphate -> 2-Demethylmenaquinol 8 + CO2 + Diphosphate | cytosol | 2.5.1.74 | 657308.3.peg.3081 | -
O-succinylbenzoate-CoA synthase | 2-Succinyl-6-hydroxy-2,4-cyclohexadiene-1-carboxylate -> H2O + o-Succinylbenzoate | cytosol | 4.2.1.113 | 657308.3.peg.2193 | -

Genes: 657308.3.peg.1144, 657308.3.peg.3081, 657308.3.peg.2198, 657308.3.peg.1317, 657308.3.peg.2250, 657308.3.peg.2194, 657308.3.peg.2197, 657308.3.peg.2193

Subsystem: Ubiquinone and other terpenoid-quinone biosynthesis